A KEGG organism pathway
Organism: Chlamydia pneumoniae CWL029 (Prokaryotes > Bacteria > Chlamydiota > Chlamydia)
Derived from the reference map by orthology, which does not show that the pathway is active here.

Reactions
  N-Acetyl-alpha-D-glucosamine 1-phosphate => UDP-N-acetyl-alpha-D-glucosamine. UTP + N-Acetyl-alpha-D-glucosamine 1-phosphate <=> Diphosphate + UDP-N-acetyl-alpha-D-glucosamine (R00416, EC 2.7.7.23). Catalysed by bifunctional UDP-N-acetylglucosamine pyrophosphorylase / glucosamine-1-phosphate N-acetyltransferase: glmU (CPn_0749).

Other genes on the map
  mrsA (CPn_0056): Phosphomannomutase [K01840; EC 5.4.2.8]

Name of this pathway: O-Antigen nucleotide sugar biosynthesis - Chlamydia pneumoniae CWL029
KEGG pathway cpn00541
Class: Metabolism > Glycan biosynthesis and metabolism
